Cardiolipin Biosynthesis CL(13:0/18:0/a-21:0/i-24:0) (SMP0195536)

Organism: Homo sapiens
Category: Metabolite Pathway / Metabolic

Reactions among these elements:
1. Dihydroxyacetone phosphate + NADH => Glycerol 3-phosphate + NAD; enzyme: Glycerol-3-phosphate dehydrogenase [NAD(+)], cytoplasmic (GPD1)

Proteins:
Glycerol-3-phosphate dehydrogenase [NAD(+)], cytoplasmic (GPD1, P21695); 1-Acyl-sn-glycerol-3-phosphate acyltransferase epsilon (AGPAT5, Q9NUQ2); Phosphatidate cytidylyltransferase 2 (CDS2, O95674); CDP-diacylglycerol--glycerol-3-phosphate 3-phosphatidyltransferase, mitochondrial (PGS1, Q32NB8); Phosphatidylglycerophosphatase and protein-tyrosine phosphatase 1 (PTPMT1, Q8WUK0); Cardiolipin synthase (CRLS1, Q9UJA2); Glycerol-3-phosphate acyltransferase

Genes in the diagram:
GPAM

Metabolites:
CDP-DG(a-21:0/i-24:0); Coenzyme A; Cytidine monophosphate; Cytidine triphosphate; Dihydroxyacetone phosphate; Glycerol 3-phosphate; Hydrogen Ion; NAD; NADH; PG(16:0/16:0); Phosphate; Pyrophosphate; Stearoyl-CoA; Tridecanoyl-CoA; Water

Description:
Cardiolipin (CL) is an important component of the inner mitochondrial membrane where it constitutes about 20% of the total lipid composition. It is essential for the optimal function of numerous enzymes that are involved in mitochondrial energy metabolism (Wikipedia). Cardiolipin biosynthesis occurs mainly in the mitochondria, but there also exists an alternative synthesis route for CDP-diacylglycerol that takes place in the endoplasmic reticulum. This second route may supplement this pathway. All membrane-localized enzymes are coloured dark green in the image. First, dihydroxyacetone phosphate (or glycerone phosphate) from glycolysis is used by the cytosolic enzyme glycerol-3-phosphate dehydrogenase [NAD(+)] to synthesize sn-glycerol 3-phosphate. Second, the mitochondrial outer membrane enzyme glycerol-3-phosphate acyltransferase esterifies an acyl-group to the sn-1 position of sn-glycerol 3-phosphate to form 1-acyl-sn-glycerol 3-phosphate (lysophosphatidic acid or LPA). Third, the enzyme 1-acyl-sn-glycerol-3-phosphate acyltransferase converts LPA into phosphatidic acid (PA or 1,2-diacyl-sn-glycerol 3-phosphate) by esterifying an acyl-group to the sn-2 position of the glycerol backbone. PA is then transferred to the inner mitochondrial membrane to continue cardiolipin synthesis. Fourth, magnesium-dependent phosphatidate cytidylyltransferase catalyzes the conversion of PA into CDP-diacylglycerol. Fifth, CDP-diacylglycerol--glycerol-3-phosphate 3-phosphatidyltransferase synthesizes phosphatidylglycerophosphate (PGP). Sixth, phosphatidylglycerophosphatase and protein-tyrosine phosphatase dephosphorylates PGP to form phosphatidylglycerol (PG). Last, cardiolipin synthase catalyzes the synthesis of cardiolipin by transferring a phosphatidyl group from a second CDP-diacylglycerol to PG. It requires a divalent metal cation cofactor.

References:
PMID 16678169, PMID 21173190, PMID 22409430, PMID 18238778, PMID 24549054, PMID 7772607, PMID 14702039, PMID 17974005